One subsystem of 487521.10 (emmamglass/ProbioticsAndWomensHealth), a genome-scale metabolic model of Mycobacterium intracellulare ATCC 13950: 15 reactions and 20 genes.
The model file names no subsystems; reactions are grouped by the subsystem or pathway that their identifiers have in BiGG, VMH, KEGG or MetaCyc, so a group may be only a fragment of its pathway.
The model names genes by KEGG entries, such as metu:GNH96_10250. These are probably homologs, not this organism's own genes.

reaction | equation | compartment | EC | gene rule | PMID
beta-hexachlorocyclohexane halidohydrolase | beta-BHC + H2O <-> beta-2,3,4,5,6-Pentachlorocyclohexanol + H+ + Cl- | cytosol | 3.8.1.5 | metu:GNH96_10250 or mcht:MCHIJ_23020 or plz:S4054249_06870 or htu:Htur_2200 or samy:DB32_007926 or mia:OCU_03170 or mit:OCO_20930 | -
LINB2-RXN | 2,4,5-Trichloro-2,5-cyclohexadiene-1-ol + H2O <-> Cl- + 2,5-Dichloro-2,5-cyclohexadiene-1,4-diol + H+ | cytosol | 3.8.1.5 | metu:GNH96_10250 or mcht:MCHIJ_23020 or plz:S4054249_06870 or htu:Htur_2200 or samy:DB32_007926 or mia:OCU_03170 or mit:OCO_20930 | -
1,3,4,6-Tetrachloro-1,4-cyclohexadiene chlorohydrolase | 1,3,4,6-Tetrachloro-1,4-cyclohexadiene + H2O <-> H+ + Cl- + 2,4,5-Trichloro-2,5-cyclohexadiene-1-ol | cytosol | 3.8.1.5 | metu:GNH96_10250 or mcht:MCHIJ_23020 or plz:S4054249_06870 or htu:Htur_2200 or samy:DB32_007926 or mia:OCU_03170 or mit:OCO_20930 | -
beta-2,3,4,5,6-Pentachlorocyclohexanol halidohydrolase | H2O + beta-2,3,4,5,6-Pentachlorocyclohexanol <-> beta-2,3,5,6-Tetrachloro-1,4-cyclohexanediol + H+ + Cl- | cytosol | 3.8.1.5 | metu:GNH96_10250 or mcht:MCHIJ_23020 or plz:S4054249_06870 or htu:Htur_2200 or samy:DB32_007926 or mia:OCU_03170 or mit:OCO_20930 | -
Chloroacetic acid halidohydrolase | H2O + Chloroacetic acid <-> H+ + Cl- + Glycolate | cytosol | 3.8.1.2, 3.8.1.3 | nax:HC341_09105 or lvs:LOKVESSMR4R_03778 or mit:OCO_01440 or mff:MFFC18_14860 or mia:OCU_06400 | -
LINA1-RXN | Benzene hexachloride <-> gamma-Pentachlorocyclohexene + H+ + Cl- | cytosol | 4.5.1.- | sphm:G432_20555 | -
LINA2-RXN | gamma-Pentachlorocyclohexene <-> H+ + Cl- + 1,3,4,6-Tetrachloro-1,4-cyclohexadiene | cytosol | 4.5.1.- | sphm:G432_20555 | -
4-carboxymethylenebut-2-en-4-olide lactonohydrolase | trans-4-Carboxymethylenebut-2-en-4-olide + H2O <-> Maleylacetate + H+ | cytosol | 3.1.1.45 | kal:KALB_5842 or tpx:Turpa_0281 or mit:OCO_34780 or mit:OCO_24360 | -
4-Carboxymethylenebut-2-en-4-olide lactonohydrolase | 4-Carboxymethylenebut-2-en-4-olide + H2O <-> H+ + Maleylacetate | cytosol | 3.1.1.45 | kal:KALB_5842 or tpx:Turpa_0281 or mit:OCO_34780 or mit:OCO_24360 | -
4-carboxymethylenebut-2-en-4-olide lactonohydrolase | 2,5-Dichloro-carboxymethylenebut-2-en-4-olide + H2O -> 2,5-Dichloro-4-oxohex-2-enedioate + H+ | cytosol | 3.1.1.45 | kal:KALB_5842 or tpx:Turpa_0281 or mit:OCO_34780 or mit:OCO_24360 | -
2,3,5-trichlorodienelactone lactonohydrolase | 2,3,5-Trichlorodienelactone + H2O -> 2,3,5-Trichloromaleylacetate + H+ | cytosol | 3.1.1.45 | kal:KALB_5842 or tpx:Turpa_0281 or mit:OCO_34780 or mit:OCO_24360 | -
Protoanemonin lactonohydrolase | Protoanemonin + H2O <-> cis-Acetylacrylate + H+ | cytosol | 3.1.1.45 | kal:KALB_5842 or tpx:Turpa_0281 or mit:OCO_34780 or mit:OCO_24360 | -
rxn03706 | 4-Chlorocatechol + O2 -> 5-Chloro-2-hydroxymuconic semialdehyde + H+ | cytosol | 1.13.11.2 | svc:STVA_42970 | -
rxn06912 | 2,4-D + O2 + 2-Oxoglutarate -> 2,4-Dichlorophenol + CO2 + Succinate + Glyoxalate | cytosol | 1.14.11.- | cox:E0W60_36550 or shum:STHU_13540 | -
rxn03786 | 2 4-CPA + O2 -> 2 p-Chlorophenol + 2 Glyoxalate | cytosol | 1.14.11.- | cox:E0W60_36550 or shum:STHU_13540 | -

Genes: metu:GNH96_10250, mcht:MCHIJ_23020, plz:S4054249_06870, htu:Htur_2200, samy:DB32_007926, mia:OCU_03170, mit:OCO_20930, kal:KALB_5842, tpx:Turpa_0281, mit:OCO_34780, mit:OCO_24360, svc:STVA_42970, cox:E0W60_36550, shum:STHU_13540, nax:HC341_09105, lvs:LOKVESSMR4R_03778, mit:OCO_01440, mff:MFFC18_14860, mia:OCU_06400, sphm:G432_20555

Subsystem: Chlorocyclohexane and chlorobenzene degradation